ethylene biosynthesis V (engineered) in an organism or community that the file does not name
Subsystem of output_orthofinder_from_LF82 (PaulineGHG/aucomana), a genome-scale metabolic model of an organism or community that the file does not name. It holds 7 reactions and 7 genes.

1. enolase (2PGADEHYDRAT-RXN)
   2-phospho-D-glycerate ⇌ H2O + phosphoenolpyruvate  (cytosol)
   Genes: EC042_2978

2. Phosphoenolpyruvate carboxylase (PEPCARBOX-RXN)
   phosphoenolpyruvate + hydrogencarbonate → phosphate + oxaloacetate  (cytosol)
   Genes: EC042_4331

3. Citrate synthase (CITSYN-RXN)
   acetyl-CoA + H2O + oxaloacetate → citrate + CoA + H+  (cytosol)
   Genes: EC042_0737

4. aconitate hydratase 2 (ACONITATEDEHYDR-RXN)
   citrate ⇌ cis-aconitate + H2O  (cytosol)
   Genes: (EC042_1401) or (EC042_0117)

5. cis-aconitate hydratase (ACONITATEHYDR-RXN)
   cis-aconitate + H2O ⇌ D-threo-isocitrate  (cytosol)
   Genes: (EC042_1401) or (EC042_0117)

6. Isocitrate dehydrogenase [NadP] (ISOCITDEH-RXN)
   D-threo-isocitrate + NADP+ ⇌ 2-oxoglutarate + CO2 + NADPH  (cytosol)
   Genes: EC042_1207

7. phosphoglycerate mutase gpmB (3PGAREARR-RXN)
   2-phospho-D-glycerate ⇌ 3-phospho-D-glycerate  (cytosol)
   Genes: EC042_4892